Organism: Bos taurus
Category: Metabolite Pathway / Metabolic
Propagated by homology from SMP0016913

Reactions among these elements:
1. Dihydroxyacetone phosphate + NADH => Glycerol 3-phosphate + NAD; catalysed by Glycerol-3-phosphate dehydrogenase [NAD(+)], cytoplasmic (GPD1)
2. Tetradecanoyl-CoA  + Glycerol 3-phosphate => Coenzyme A + LysoPA(14:0/0:0); catalysed by Glycerol-3-phosphate acyltransferase (GNPAT), glycerol-3-phosphate acyltransferase
3. LysoPA(14:0/0:0) + Docosahexaenoyl-CoA => Coenzyme A + PA(14:0/22:6(4Z,7Z,10Z,13Z,16Z,19Z)); catalysed by 1-Acyl-sn-glycerol-3-phosphate acyltransferase (AGPAT1)
4. PA(14:0/22:6(4Z,7Z,10Z,13Z,16Z,19Z)) + Water => DG(14:0/22:6(4Z,7Z,10Z,13Z,16Z,19Z)/0:0) + Phosphate; catalysed by Phosphatidate phosphatase
5. DG(14:0/22:6(4Z,7Z,10Z,13Z,16Z,19Z)/0:0) + Arachidonyl-CoA => TG(14:0/22:6(4Z,7Z,10Z,13Z,16Z,19Z)/20:4(5Z,8Z,11Z,14Z)) + Coenzyme A; catalysed by Diacylglycerol O-acyltransferase

Proteins:
Glycerol-3-phosphate dehydrogenase [NAD(+)], cytoplasmic (GPD1, Q5EA88)

Metabolites:
Arachidonyl-CoA; Coenzyme A; DG(14:0/22:6(4Z,7Z,10Z,13Z,16Z,19Z)/0:0); Dihydroxyacetone phosphate; Docosahexaenoyl-CoA; Glycerol 3-phosphate; Hydrogen Ion; LysoPA(14:0/0:0); NAD; NADH; PA(14:0/22:6(4Z,7Z,10Z,13Z,16Z,19Z)); Phosphate; Tetradecanoyl-CoA ; TG(14:0/22:6(4Z,7Z,10Z,13Z,16Z,19Z)/20:4(5Z,8Z,11Z,14Z)); Water

Description:
A triglyceride (TG, triacylglycerol, TAG, or triacylglyceride) is an ester derived from glycerol and three fatty acids. Triglycerides are the main constituents of body fat in humans and other animals, as well as vegetable fat. They are also present in the blood to enable the bidirectional transference of adipose fat and blood glucose from the liver, and are a major component of human skin oils. (Wikipedia) De novo biosynthesis of triglycerides is also known as the phosphatidic acid pathway, and it is mainly associated with the liver and adipose tissue. All membrane-localized enzymes are coloured dark green in the image. First, dihydroxyacetone phosphate (or glycerone phosphate) from glycolysis is used by the cytosolic enzyme glycerol-3-phosphate dehydrogenase [NAD(+)] to synthesize sn-glycerol 3-phosphate. Second, the mitochondrial outer membrane enzyme glycerol-3-phosphate acyltransferase esterifies an acyl-group to the sn-1 position of sn-glycerol 3-phosphate to form 1-acyl-sn-glycerol 3-phosphate (lysophosphatidic acid or LPA). The next three steps are localized to the endoplasmic reticulum membrane. The enzyme 1-acyl-sn-glycerol-3-phosphate acyltransferase converts LPA into phosphatidic acid (1,2-diacyl-sn-glycerol 3-phosphate) by esterifying an acyl-group to the sn-2 position of the glycerol backbone. Next, magnesium-dependent phosphatidate phosphatase catalyzes the conversion of phosphatidic acid into diacylglycerol. Last, the enzyme diacylglycerol O-acyltransferase synthesizes triacylglycerol from diacylglycerol and a fatty acyl-CoA.

References:
PMID 16305752, PMID 16276094, PMID 11860120, PMID 19393038, PMID 11827942, PMID 12077321

Pathway: De Novo Triacylglycerol Biosynthesis TG(14:0/22:6(4Z,7Z,10Z,13Z,16Z,19Z)/20:4(5Z,8Z,11Z,14Z)) (SMP0151409, PW153078)